One subsystem of ecModel_batch (SysBioChalmers/EnzymeConstrained_humanModels), a genome-scale metabolic model of Homo sapiens: 14 reactions and 3 genes.

reaction | equation | compartment | EC | gene rule | PMID
(No1) | biocytin [nucleus] + H2O [nucleus] + 0.00072464 prot_P43251 [extracellular] → biotin [nucleus] + lysine [nucleus] | several | - | BTD | -
(No1) | biocytin + H2O + 0.00072464 prot_P43251 → biotin + lysine | extracellular | - | BTD | -
HMR_7669 | m00185c + lysine → apoC-lys + H+ + H2O | cytosol | - | - | -
(No1) | apoC-lys [cytosol] + biotinyl-5-AMP [cytosol] + 0.1634 prot_P50747 [extracellular] → AMP [cytosol] + apoC-lys [cytosol] + H+ [cytosol] | several | - | HLCS | -
HMR_7671 | apoC-lys + H2O → m00185c + biocytin | cytosol | 3.4.-.- | - | -
(No1) | biocytin [cytosol] + H2O [cytosol] + 0.00072464 prot_P43251 [extracellular] → biotin [cytosol] + lysine [cytosol] | several | - | BTD | -
(No1) | ATP [cytosol] + biotin [cytosol] + H+ [cytosol] + 6.1728e-10 prot_P50747 [extracellular] → biotinyl-5-AMP [cytosol] + PPi [cytosol] | several | - | HLCS | -
(No1) | apoC-lys [cytosol] + ATP [cytosol] + HCO3- [cytosol] + 0.0017921 prot_O00763 [extracellular] → ADP [cytosol] + carboxybiotin-carboxyl-carrier [cytosol] + Pi [cytosol] | several | - | ACACB | -
(No1) | acetyl-CoA [cytosol] + carboxybiotin-carboxyl-carrier [cytosol] + H+ [cytosol] + 2.354e-05 prot_O00763 [extracellular] → apoC-lys [cytosol] + malonyl-CoA [cytosol] | several | - | ACACB | -
Apocarboxylase Formation, Mitochondrial | lysine + m00185m → H+ + H2O + apoC-lys | mitochondria | - | - | -
Holocarboxylase Synthestase (Biotin Protein Ligase), Mitochondrial (No1) | apoC-lys [mitochondria] + biotinyl-5-AMP [mitochondria] + 0.1634 prot_P50747 [extracellular] → AMP [mitochondria] + H+ [mitochondria] + apoC-lys [mitochondria] | several | - | HLCS | -
Proteolysis of ApoC-Lys-Biotin, Mitochondrial | H2O + apoC-lys → m00185m + biocytin | mitochondria | - | - | -
Biotinidase (Biotin), Mitochondrial (No1) | H2O [mitochondria] + biocytin [mitochondria] + 0.00072464 prot_P43251 [extracellular] → lysine [mitochondria] + biotin [mitochondria] | several | - | BTD | -
Biotin-[Acetyl Coenzyme A-Carboxylase] Ligase, Mitochondrial (No1) | ATP [mitochondria] + H+ [mitochondria] + biotin [mitochondria] + 6.1728e-10 prot_P50747 [extracellular] → PPi [mitochondria] + biotinyl-5-AMP [mitochondria] | several | - | HLCS | -

Genes: BTD, HLCS, ACACB

Subsystem: Biotin metabolism